Pyruvate metabolism in Yarrowia lipolytica
Subsystem of v4.1.2 (Halion1/dFBA-Y.lipo), a genome-scale metabolic model of Yarrowia lipolytica. It holds 50 reactions and 47 genes.

- (S)-lactate [cytoplasm] + 2 ferricytochrome c [mitochondrion] -> 2 ferrocytochrome c [mitochondrion] + pyruvate [cytoplasm]. (S)-lactate:ferricytochrome-c 2-oxidoreductase (EC 1.1.2.3), encoded by YALI0E21307g and YALI0D09273g. Reaction included due to orthology and bidirectional BLAST with S. cerevisiae gene, added by getModelFromHomology, manual curated grRules
- ATP + bicarbonate + pyruvate -> ADP + H+ + oxaloacetate + phosphate in the cytoplasm. pyruvate carboxylase (EC 6.4.1.1), encoded by YALI0C24101g or YALI0E07271g. Reaction included due to bidirectional BLAST with S. cerevisiae gene, added by getModelFromHomology
- (S)-malate + NAD <-> H+ + NADH + oxaloacetate in the cytoplasm. malate dehydrogenase, cytoplasmic (EC 1.1.1.37), encoded by YALI0E14190g. PMID 11914276. Reaction included due to bidirectional BLAST with S. cerevisiae gene, added by getModelFromHomology
- ATP + oxaloacetate -> ADP + CO2 + phosphoenolpyruvate in the cytoplasm. phosphoenolpyruvate carboxykinase (EC 4.1.1.49), encoded by YALI0C16995g. Reaction included due to orthology and bidirectional BLAST with S. cerevisiae gene, added by getModelFromHomology
- ADP + H+ + phosphoenolpyruvate -> ATP + pyruvate in the cytoplasm. pyruvate kinase (EC 2.7.1.40), encoded by YALI0F09185g. PMID 6185493. Reaction included due to orthology and bidirectional BLAST with S. cerevisiae gene, added by getModelFromHomology
- ATP + CoA + acetate -> acetyl-CoA + AMP + diphosphate in the nucleus. acetyl-CoA synthetase nuclear (EC 6.2.1.1), encoded by YALI0F05962g. PMID 16857587. Reaction included due to bidirectional BLAST with S. cerevisiae gene, added by getModelFromHomology
- 2-oxoglutarate + acetyl-CoA + H2O -> CoA + H+ + homocitrate in the nucleus. homocitrate synthase (EC 2.3.3.14), encoded by YALI0F31075g. Reaction included due to orthology and bidirectional BLAST with S. cerevisiae gene, added by getModelFromHomology
- acetaldehyde + H2O + NAD -> acetate + 2 H+ + NADH in the mitochondrion. aldehyde dehydrogenase (acetylaldehyde, NAD) (EC 1.2.1.5), encoded by YALI0C03025g or YALI0D07942g or YALI0E00264g or YALI0F04444g. PMID 15256563. Reaction included due to orthology with S. cerevisiae gene, added by getModelFromHomology
- acetate + ATP + CoA -> acetyl-CoA + AMP + diphosphate in the mitochondrion. acetyl-CoA synthetase (EC 6.2.1.1), encoded by YALI0F05962g. Reaction included due to bidirectional BLAST with S. cerevisiae gene, added by getModelFromHomology
- 3-methyl-2-oxobutanoate + acetyl-CoA + H2O -> CoA + H+ + 2-isopropylmalate in the mitochondrion. 2-isopropylmalate synthase (EC 2.3.3.13), encoded by YALI0B07447g. PMID 6090272. Reaction included due to bidirectional BLAST with S. cerevisiae gene, added by getModelFromHomology
- 2 acetyl-CoA -> acetoacetyl-CoA + CoA in the mitochondrion. acetyl-CoA C-acetyltransferase (EC 2.3.1.9), encoded by YALI0B08536g or YALI0E11099g.
- acetyl-CoA + ATP + bicarbonate -> ADP + H+ + phosphate + malonyl-CoA in the mitochondrion. acetyl-Coa carboxylase (EC 6.3.4.14, 6.4.1.2), encoded by YALI0C11407g. PMID 14761959. Reaction included due to bidirectional BLAST with S. cerevisiae gene, added by getModelFromHomology
- acetyl-CoA + H2O -> acetate + CoA + H+ in the mitochondrion. acetyl-CoA hydrolase (EC 3.1.2.1), encoded by YALI0E30965g. Reaction included due to orthology and bidirectional BLAST with S. cerevisiae gene, added by getModelFromHomology
- acetate + succinyl-CoA <-> acetyl-CoA + succinate in the mitochondrion. succinyl-CoA:acetate CoA transferase (EC 3.1.2.1), encoded by YALI0E30965g. PMID 19298859. Reaction included due to orthology and bidirectional BLAST with S. cerevisiae gene, added by getModelFromHomology
- 2-oxoglutarate + acetyl-CoA + H2O -> CoA + H+ + homocitrate in the mitochondrion. homocitrate synthase (EC 2.3.3.14), encoded by YALI0F31075g. Reaction included due to orthology and bidirectional BLAST with S. cerevisiae gene, added by getModelFromHomology
- acetaldehyde + H2O + NADP(+) -> acetate + 2 H+ + NADPH in the mitochondrion. aldehyde dehydrogenase (acetylaldehyde, NADP) (EC 1.2.1.5), encoded by YALI0C03025g or YALI0D07942g or YALI0E00264g or YALI0F04444g. PMID 15256563. Reaction included due to orthology with S. cerevisiae gene, added by getModelFromHomology
- H2O + indol-3-ylacetaldehyde + NAD -> 2 H+ + indole-3-acetate + NADH in the mitochondrion. aldehyde dehydrogenase (indole-3-acetaldehyde, NAD) (EC 1.2.1.5), encoded by YALI0C03025g or YALI0D07942g or YALI0E00264g or YALI0F04444g. Reaction included due to orthology with S. cerevisiae gene, added by getModelFromHomology
- H2O + indol-3-ylacetaldehyde + NADP(+) -> 2 H+ + indole-3-acetate + NADPH in the mitochondrion. aldehyde dehydrogenase (indole-3-acetaldehyde, NADP) (EC 1.2.1.5), encoded by YALI0C03025g or YALI0D07942g or YALI0E00264g or YALI0F04444g. PMID 9675847. Reaction included due to orthology with S. cerevisiae gene, added by getModelFromHomology
- 4-aminobutanal + H2O + NAD -> gamma-aminobutyrate + 2 H+ + NADH in the mitochondrion. Aminobutyraldehyde dehydrogenase (EC 1.2.1.5), encoded by YALI0C03025g or YALI0D07942g or YALI0E00264g or YALI0F04444g.
- fumarate + H2O <-> (S)-malate in the mitochondrion. fumarase (EC 4.2.1.2), encoded by YALI0C06776g. PMID 9627400. Reaction included due to orthology and bidirectional BLAST with S. cerevisiae gene, added by getModelFromHomology
- (S)-malate + NAD <-> H+ + NADH + oxaloacetate in the mitochondrion. malate dehydrogenase (EC 1.1.1.37), encoded by YALI0D16753g or YALI0E14190g. PMID 9175438.
- (S)-malate + NAD -> CO2 + NADH + pyruvate in the mitochondrion. malic enzyme (NAD) (EC 1.1.1.38), encoded by YALI0E18634g. PMID 9603875, 15491864, 22851014. Reaction included due to orthology and bidirectional BLAST with S. cerevisiae gene, added by getModelFromHomology
- CoA + NAD + pyruvate -> acetyl-CoA + CO2 + NADH in the mitochondrion. pyruvate dehydrogenase (EC 1.2.4.1, 1.8.1.4, 2.3.1.12), encoded by YALI0E27005g and YALI0F20702g and YALI0D20768g and YALI0B09845g and YALI0D23683g. PMID 8433986. Reaction included due to orthology and bidirectional BLAST with S. cerevisiae gene, added by getModelFromHomology, manual curated grRules
- (S)-malate + NADP(+) -> CO2 + NADPH + pyruvate in the mitochondrion. malic enzyme (NADP) (EC 1.1.1.38), encoded by YALI0E18634g. PMID 9603875, 15491864, 22851014. Reaction included due to orthology and bidirectional BLAST with S. cerevisiae gene, added by getModelFromHomology
- fumarate + H2O <-> (S)-malate in the cytoplasm. fumarase, cytoplasmic (EC 4.2.1.2), encoded by YALI0C06776g. PMID 11585823, 20231875. Reaction included due to orthology and bidirectional BLAST with S. cerevisiae gene, added by getModelFromHomology
- L-glycine + NAD + THF -> 5,10-methylenetetrahydrofolate + ammonium + CO2 + NADH in the mitochondrion. glycine cleavage system (EC 1.4.4.2, 1.8.1.4, 2.1.2.10), encoded by YALI0E00242g and YALI0F02849g and YALI0D20768g and YALI0A09856g. Reaction included due to orthology and bidirectional BLAST with S. cerevisiae gene, added by getModelFromHomology, manual curated grRules
- (R)-S-lactoylglutathione + H2O -> (R)-lactate + glutathione + H+ in the mitochondrion. hydroxyacylglutathione hydrolase (EC 3.1.2.6), encoded by YALI0D06974g. Reaction included due to orthology and bidirectional BLAST with S. cerevisiae gene, added by getModelFromHomology
- (R)-lactate + 2 ferricytochrome c -> 2 ferrocytochrome c + pyruvate in the mitochondrion. (R)-lactate:ferricytochrome-c 2-oxidoreductase (EC 1.1.2.4, 1.1.99.-), encoded by (YALI0C06446g and YALI0D09273g) or (YALI0E03212g and YALI0D09273g). Reaction included due to orthology and bidirectional BLAST with S. cerevisiae gene, added by getModelFromHomology, manual curated grRules
- H+ + methylglyoxal + NADPH -> (S)-lactaldehyde + NADP(+) in the cytoplasm. L-lactaldehyde:NADP+ 1-oxidoreductase (EC 1.1.1.-, 1.1.1.21, 1.1.1.265, 1.1.1.283), encoded by YALI0B08052g or YALI0C20251g or YALI0D07062g or YALI0D07634g or YALI0D08778g or YALI0D11616g or YALI0D12386g or YALI0F09097g or YALI0F24937g. PMID 12722185.
- acetaldehyde + H2O + NADP(+) -> acetate + 2 H+ + NADPH in the cytoplasm. aldehyde dehydrogenase (acetaldehyde, NADP) (EC 1.2.1.4), encoded by YALI0C03025g or YALI0D07942g or YALI0E00264g or YALI0F04444g. PMID 15256563. Reaction included due to orthology with S. cerevisiae gene, added by getModelFromHomology
- acetate + ATP + CoA -> acetyl-CoA + AMP + diphosphate in the cytoplasm. acetyl-CoA synthetase (EC 6.2.1.1), encoded by YALI0F05962g. PMID 8910545. Reaction included due to bidirectional BLAST with S. cerevisiae gene, added by getModelFromHomology
- 3-methyl-2-oxobutanoate + acetyl-CoA + H2O -> 2-isopropylmalate + CoA + H+ in the cytoplasm. 2-isopropylmalate synthase (EC 2.3.3.13), encoded by YALI0B07447g. PMID 6090272. Reaction included due to bidirectional BLAST with S. cerevisiae gene, added by getModelFromHomology
- 2 acetyl-CoA -> acetoacetyl-CoA + CoA in the cytoplasm. acetyl-CoA C-acetyltransferase (EC 2.3.1.9), encoded by YALI0B08536g or YALI0E11099g.
- acetyl-CoA + ATP + bicarbonate -> ADP + H+ + malonyl-CoA + phosphate in the cytoplasm. acetyl-CoA carboxylase, reaction (EC 6.3.4.14), encoded by YALI0E30591g and YALI0C11407g. Reaction included due to orthology and bidirectional BLAST with S. cerevisiae gene, added by getModelFromHomology
- acetyl-CoA + glyoxylate + H2O -> (S)-malate + CoA + H+ in the cytoplasm. malate synthase (EC 2.3.3.9), encoded by YALI0D19140g or YALI0E15708g.
- H2O + indol-3-ylacetaldehyde + NADP(+) -> 2 H+ + indole-3-acetate + NADPH in the cytoplasm. aldehyde dehydrogenase (indole-3-acetaldehyde, NADP) (EC 1.2.1.4), encoded by YALI0C03025g or YALI0D07942g or YALI0E00264g or YALI0F04444g. Reaction included due to orthology with S. cerevisiae gene, added by getModelFromHomology
- acetyl-CoA + glyoxylate + H2O -> (S)-malate + CoA + H+ in the peroxisome. malate synthase (EC 2.3.3.9), encoded by YALI0D19140g or YALI0E15708g. PMID 11846793.
- (S)-malate + NAD <-> H+ + NADH + oxaloacetate in the peroxisome. malate dehydrogenase, peroxisomal (EC 1.1.1.37), encoded by YALI0D16753g or YALI0E14190g. PMID 9175438. Reaction included due to bidirectional BLAST with S. cerevisiae gene, added by getModelFromHomology
- 5,10-methenyl-THF + H2O -> 5-formyltetrahydrofolic acid + H+ in the mitochondrion. tetrahydrofolate aminomethyltransferase (EC 1.4.4.2, 1.8.1.4, 2.1.2.10), encoded by YALI0E00242g and YALI0F02849g and YALI0D20768g and YALI0A09856g. Reaction included due to orthology and bidirectional BLAST with S. cerevisiae gene, added by getModelFromHomology, manual curated grRules
- (R)-lactate [cytoplasm] + 2 ferricytochrome c [mitochondrion] -> 2 ferrocytochrome c [mitochondrion] + pyruvate [cytoplasm]. (R)-lactate:ferricytochrome-c 2-oxidoreductase (EC 1.1.2.4, 1.1.99.-), encoded by (YALI0C06446g and YALI0D09273g) or (YALI0E03212g and YALI0D09273g). Reaction included due to orthology and bidirectional BLAST with S. cerevisiae gene, added by getModelFromHomology, manual curated grRules
- H+ + L-glycine + lipoamide -> CO2 + S(8)-aminomethyldihydrolipoamide in the mitochondrion. glycine-cleavage complex (lipoamide) (EC 1.4.4.2, 1.8.1.4, 2.1.2.10), encoded by YALI0E00242g and YALI0F02849g and YALI0D20768g and YALI0A09856g. Reaction included due to orthology and bidirectional BLAST with S. cerevisiae gene, added by getModelFromHomology, manual curated grRules
- S(8)-aminomethyldihydrolipoamide + THF -> 5,10-methylenetetrahydrofolate + ammonium + dihydrolipoamide in the mitochondrion. glycine-cleavage system (lipoamide) (EC 1.4.4.2, 1.8.1.4, 2.1.2.10), encoded by YALI0E00242g and YALI0F02849g and YALI0D20768g and YALI0A09856g. Reaction included due to orthology and bidirectional BLAST with S. cerevisiae gene, added by getModelFromHomology, manual curated grRules
- dihydrolipoamide + NAD -> H+ + lipoamide + NADH in the mitochondrion. glycine-cleavage complex (lipoamide) (EC 1.2.4.2, 1.4.4.2, 1.8.1.4, 2.1.2.10, 2.3.1.61), encoded by YALI0E00242g and YALI0F02849g and YALI0D20768g and YALI0A09856g. Reaction included due to orthology and bidirectional BLAST with S. cerevisiae gene, added by getModelFromHomology, manual curated grRules
- 2-oxoglutarate + H+ + lipoamide -> CO2 + S(8)-succinyldihydrolipoamide in the mitochondrion. oxoglutarate dehydrogenase (lipoamide) (EC 1.2.4.2, 1.8.1.4, 2.3.1.61), encoded by YALI0E16929g and YALI0D20768g and YALI0E33517g. PMID 10224250. Reaction included due to bidirectional BLAST with S. cerevisiae gene, added by getModelFromHomology
- CoA + S(8)-succinyldihydrolipoamide -> dihydrolipoamide + succinyl-CoA in the mitochondrion. oxoglutarate dehydrogenase (dihydrolipoamide S-succinyltransferase) (EC 1.2.4.2, 1.8.1.4, 2.3.1.61), encoded by YALI0E16929g and YALI0D20768g and YALI0E33517g. PMID 2178788. Reaction included due to bidirectional BLAST with S. cerevisiae gene, added by getModelFromHomology
- H+ + L-glycine + lipoylprotein -> CO2 + S(8)-aminomethyldihydrolipoylprotein in the mitochondrion. glycine-cleavage complex (lipoylprotein) (EC 1.4.4.2, 1.8.1.4, 2.1.2.10), encoded by YALI0E00242g and YALI0F02849g and YALI0D20768g and YALI0A09856g. Reaction included due to orthology and bidirectional BLAST with S. cerevisiae gene, added by getModelFromHomology, manual curated grRules
- S(8)-aminomethyldihydrolipoylprotein + THF -> 5,10-methylenetetrahydrofolate + ammonium + dihydrolipoylprotein in the mitochondrion. glycine-cleavage complex (lipoylprotein) (EC 1.4.4.2, 1.8.1.4, 2.1.2.10), encoded by YALI0E00242g and YALI0F02849g and YALI0D20768g and YALI0A09856g. Reaction included due to orthology and bidirectional BLAST with S. cerevisiae gene, added by getModelFromHomology, manual curated grRules
- dihydrolipoylprotein + NAD -> H+ + lipoylprotein + NADH in the mitochondrion. glycine-cleavage complex (lipoylprotein) (EC 1.4.4.2, 1.8.1.4, 2.1.2.10), encoded by YALI0E00242g and YALI0F02849g and YALI0D20768g and YALI0A09856g. Reaction included due to orthology and bidirectional BLAST with S. cerevisiae gene, added by getModelFromHomology, manual curated grRules
- (R)-S-lactoylglutathione + H2O -> (R)-lactate + glutathione + H+ in the cytoplasm. hydroxyacylglutathione hydrolase (EC 3.1.2.6), encoded by YALI0D06974g. Reaction included due to orthology and bidirectional BLAST with S. cerevisiae gene, added by getModelFromHomology
- glutathione + methylglyoxal -> (R)-S-lactoylglutathione in the cytoplasm. lactoylglutathione lyase (EC 4.4.1.5), encoded by YALI0E24057g. Reaction included due to orthology and bidirectional BLAST with S. cerevisiae gene, added by getModelFromHomology

Genes: YALI0C06446g, YALI0D09273g, YALI0E03212g, YALI0E21307g, YALI0B07447g, YALI0B08536g, YALI0E11099g, YALI0C11407g, YALI0E30591g, YALI0E30965g, YALI0F05962g, YALI0C03025g, YALI0D07942g, YALI0E00264g, YALI0F04444g, YALI0C06776g, YALI0E00242g, YALI0F02849g, YALI0D20768g, YALI0A09856g, YALI0F31075g, YALI0D06974g, YALI0B08052g, YALI0C20251g, YALI0D07062g, YALI0D07634g, YALI0D08778g, YALI0D11616g, YALI0D12386g, YALI0F09097g, YALI0F24937g, YALI0E24057g, YALI0D16753g, YALI0E14190g, YALI0D19140g, YALI0E15708g, YALI0E18634g, YALI0E16929g, YALI0E33517g, YALI0C16995g, YALI0C24101g, YALI0E07271g, YALI0E27005g, YALI0F20702g, YALI0B09845g, YALI0D23683g, YALI0F09185g